Glutamate metabolism in Bifidobacterium coryneforme DSM 20216
Subsystem of AGORA 1.03 Bifidobacterium coryneforme DSM 20216, a genome-scale metabolic model of Bifidobacterium coryneforme DSM 20216. It holds 5 reactions and 8 genes.

1. glutamate racemase, EC 5.1.1.3
   D-Glutamate <=> L-glutamate(1-)  (cytosol)
   Genes: g.244860.CDS.891 or g.244860.CDS.642

2. Glutamine Synthetase, EC 6.3.1.2
   ATP + L-glutamate(1-) + Ammonium => ADP + L-glutamine + H+ + phosphate  (cytosol)
   Genes: g.244860.CDS.660 or g.244860.CDS.902

3. glutaminase, EC 1.4.1.13, 1.4.7.1, 3.5.1.2
   L-glutamine + H2O => L-glutamate(1-) + Ammonium  (cytosol)
   Genes: g.244860.CDS.782

4. glutamate dehydrogenase (NADP), EC 1.4.1.13, 1.4.1.3, 1.4.1.4
   L-glutamate(1-) + H2O + NADP+ <=> 2-Oxoglutarate + H+ + NADPH + Ammonium  (cytosol)
   Genes: g.244860.CDS.1373

5. L-Glutamate:NADP+ oxidoreductase (transaminating)
   2 L-glutamate(1-) + NADP+ <=> 2-Oxoglutarate + L-glutamine + H+ + NADPH  (cytosol)
   Genes: g.244860.CDS.446 and g.244860.CDS.906